One subsystem of AGORA2 Escherichia coli EC4422, a genome-scale metabolic model of Escherichia coli EC4422, version 2.01: 132 reactions and 13 genes.

1. 10-methyl-trans-undec-2-enoyl-ACPNAD+ oxidoreductase (A-specific), EC 1.3.1.9
   10-methyl-trans-undec-2-enoyl-ACP + H+ + NADH → 10-methyl-undecanoyl-ACP + NAD+  (cytosol)
   Genes: ECEC4422_RS15035

2. 10-methyl-undecanoyl-ACPmalonyl-[acyl-carrier-protein] C-acyltransferase (decarboxylating), EC 2.3.1.41
   10-methyl-undecanoyl-ACP + H+ + Malonyl-[acyl-carrier protein] → 12-methyl-3-oxo-tridecanoyl-ACP + acyl carrier protein + CO2  (cytosol)
   Genes: ECEC4422_RS16925 and (ECEC4422_RS16905 or ECEC4422_RS17635)

3. 12-methyl-3-oxo-tridecanoyl-ACPNADP+ oxidoreductase, EC 1.1.1.100
   12-methyl-3-oxo-tridecanoyl-ACP + H+ + NADPH ⇌ 12-methyl-3-hydroxy-tridecanoyl-ACP + NADP+  (cytosol)
   Genes: ECEC4422_RS17655 or ECEC4422_RS16915

4. Fatty-acyl-ACP synthase (n-C14:0ACP), reversed
   acyl carrier protein + CO2 + H2O + Myristoyl-ACP (n-C14:0ACP) + 2 NADP+ → Dodecanoyl-ACP (n-C12:0ACP) + 3 H+ + Malonyl-[acyl-carrier protein] + 2 NADPH  (cytosol)

5. 3-oxoacyl-[acyl-carrier-protein] synthase (n-C14:0), EC 2.3.1.41
   Dodecanoyl-ACP (n-C12:0ACP) + H+ + Malonyl-[acyl-carrier protein] → 3-Oxotetradecanoyl-[acyl-carrier protein] + acyl carrier protein + CO2  (cytosol)
   Genes: ((ECEC4422_RS17635 or ECEC4422_RS16905) and ECEC4422_RS16925) or ECEC4422_RS09545

6. 3-oxoacyl-[acyl-carrier-protein] reductase (n-C14:0), EC 1.1.1.100
   3-Oxotetradecanoyl-[acyl-carrier protein] + H+ + NADPH ⇌ (R)-3-Hydroxytetradecanoyl-[acyl-carrier protein] + NADP+  (cytosol)
   Genes: ECEC4422_RS16915 or ECEC4422_RS17655

7. 3-hydroxyacyl-[acyl-carrier-protein] dehydratase (n-C14:0), EC 4.2.1.59
   (R)-3-Hydroxytetradecanoyl-[acyl-carrier protein] → H2O + trans-Tetradec-2-enoyl-[acyl-carrier protein]  (cytosol)

8. enoyl-[acyl-carrier-protein] reductase (NADH) (n-C14:0), EC 1.3.1.9
   H+ + NADH + trans-Tetradec-2-enoyl-[acyl-carrier protein] → Myristoyl-ACP (n-C14:0ACP) + NAD+  (cytosol)
   Genes: ECEC4422_RS15035

9. 3-oxoacyl-[acyl-carrier-protein] synthase (n-C16:0), EC 2.3.1.41
   H+ + Malonyl-[acyl-carrier protein] + Myristoyl-ACP (n-C14:0ACP) → 3-Oxohexadecanoyl-[acyl-carrier protein] + acyl carrier protein + CO2  (cytosol)
   Genes: (ECEC4422_RS16925 and (ECEC4422_RS16905 or ECEC4422_RS17635)) or ECEC4422_RS09545

10. 3-oxoacyl-[acyl-carrier-protein] reductase (n-C16:0), EC 1.1.1.100
   3-Oxohexadecanoyl-[acyl-carrier protein] + H+ + NADPH ⇌ R-3-hydroxypalmitoyl-[acyl-carrier protein] + NADP+  (cytosol)
   Genes: ECEC4422_RS16915 or ECEC4422_RS17655

11. 3-hydroxyacyl-[acyl-carrier-protein] dehydratase (n-C16:0), EC 4.2.1.59
   R-3-hydroxypalmitoyl-[acyl-carrier protein] → H2O + trans-Hexadec-2-enoyl-[acyl-carrier protein]  (cytosol)

12. enoyl-[acyl-carrier-protein] reductase (NADH) (n-C16:0), EC 1.3.1.9
   H+ + NADH + trans-Hexadec-2-enoyl-[acyl-carrier protein] → NAD+ + Palmitoyl-ACP (n-C16:0ACP)  (cytosol)
   Genes: ECEC4422_RS15035

13. 3-oxoacyl-[acyl-carrier-protein] synthase (n-C18:0), EC 2.3.1.41
   H+ + Malonyl-[acyl-carrier protein] + Palmitoyl-ACP (n-C16:0ACP) → 3-Oxooctadecanoyl-[acyl-carrier protein] + acyl carrier protein + CO2  (cytosol)
   Genes: ECEC4422_RS16925 and (ECEC4422_RS17635 or ECEC4422_RS16905)

14. 3-oxoacyl-[acyl-carrier-protein] reductase (n-C18:0), EC 1.1.1.100
   3-Oxooctadecanoyl-[acyl-carrier protein] + H+ + NADPH ⇌ (R)-3-Hydroxyoctadecanoyl-[acyl-carrier protein] + NADP+  (cytosol)
   Genes: ECEC4422_RS16915 or ECEC4422_RS17655

15. 3-hydroxyacyl-[acyl-carrier-protein] dehydratase (n-C18:0), EC 4.2.1.59
   (R)-3-Hydroxyoctadecanoyl-[acyl-carrier protein] → H2O + trans-octadec-2-enoyl-[acyl-carrier protein]  (cytosol)

16. enoyl-[acyl-carrier-protein] reductase (NADH) (n-C18:0), EC 1.3.1.9
   H+ + NADH + trans-octadec-2-enoyl-[acyl-carrier protein] → NAD+ + Octadecanoyl-ACP (n-C18:0ACP)  (cytosol)
   Genes: ECEC4422_RS15035

17. 3-oxoacyl-[acyl-carrier-protein] synthase (n-C10:0), EC 2.3.1.41
   H+ + Malonyl-[acyl-carrier protein] + Octanoyl-ACP (n-C8:0ACP) → 3-Oxodecanoyl-[acyl-carrier protein] + acyl carrier protein + CO2  (cytosol)
   Genes: ((ECEC4422_RS17635 or ECEC4422_RS16905) and ECEC4422_RS16925) or ECEC4422_RS09545

18. 3-oxoacyl-[acyl-carrier-protein] reductase (n-C10:0), EC 1.1.1.100
   3-Oxodecanoyl-[acyl-carrier protein] + H+ + NADPH ⇌ (R)-3-Hydroxydecanoyl-[acyl-carrier protein] + NADP+  (cytosol)
   Genes: ECEC4422_RS16915 or ECEC4422_RS17655

19. 3-hydroxyacyl-[acyl-carrier-protein] dehydratase (n-C10:0), EC 4.2.1.59
   (R)-3-Hydroxydecanoyl-[acyl-carrier protein] → H2O + trans-Dec-2-enoyl-[acyl-carrier protein]  (cytosol)

20. enoyl-[acyl-carrier-protein] reductase (NADH) (n-C10:0), EC 1.3.1.9
   H+ + NADH + trans-Dec-2-enoyl-[acyl-carrier protein] → Decanoyl-ACP (n-C10:0ACP) + NAD+  (cytosol)
   Genes: ECEC4422_RS15035

21. 3-oxoacyl-[acyl-carrier-protein] synthase (n-C12:0), EC 2.3.1.41
   Decanoyl-ACP (n-C10:0ACP) + H+ + Malonyl-[acyl-carrier protein] → 3-Oxododecanoyl-[acyl-carrier protein] + acyl carrier protein + CO2  (cytosol)
   Genes: (ECEC4422_RS16925 and (ECEC4422_RS16905 or ECEC4422_RS17635)) or ECEC4422_RS09545

22. 3-oxoacyl-[acyl-carrier-protein] reductase (n-C12:0), EC 1.1.1.100
   3-Oxododecanoyl-[acyl-carrier protein] + H+ + NADPH ⇌ (R)-3-Hydroxydodecanoyl-[acyl-carrier protein] + NADP+  (cytosol)
   Genes: ECEC4422_RS16915 or ECEC4422_RS17655

23. 3-hydroxyacyl-[acyl-carrier-protein] dehydratase (n-C12:0), EC 4.2.1.59
   (R)-3-Hydroxydodecanoyl-[acyl-carrier protein] → H2O + trans-Dodec-2-enoyl-[acyl-carrier protein]  (cytosol)

24. enoyl-[acyl-carrier-protein] reductase (NADH) (n-C12:0), EC 1.3.1.9
   H+ + NADH + trans-Dodec-2-enoyl-[acyl-carrier protein] → Dodecanoyl-ACP (n-C12:0ACP) + NAD+  (cytosol)
   Genes: ECEC4422_RS15035

25. 10-methyl-dodecanoyl-ACPmalonyl-[acyl-carrier-protein] C-acyltransferase (decarboxylating), EC 2.3.1.41
   10-methyl-dodecanoyl-ACP + H+ + Malonyl-[acyl-carrier protein] → 12-methyl-3-oxo-tetra-decanoyl-ACP + acyl carrier protein + CO2  (cytosol)
   Genes: (ECEC4422_RS16905 or ECEC4422_RS17635) and ECEC4422_RS16925

26. 12-methyl-3-oxo-tetra-decanoyl-ACPNADP+ oxidoreductase, EC 1.1.1.100
   12-methyl-3-oxo-tetra-decanoyl-ACP + H+ + NADPH ⇌ 12-methyl-3-hydroxy-tetra-decanoyl-ACP + NADP+  (cytosol)
   Genes: ECEC4422_RS17655 or ECEC4422_RS16915

27. 12-methyl-3-hydroxy-tetra-decanoyl-ACP hydro-lyase, EC 4.2.1.59
   12-methyl-3-hydroxy-tetra-decanoyl-ACP → 12-methyl-trans-tetra-dec-2-enoyl-ACP + H2O  (cytosol)

28. 12-methyl-trans-tetra-dec-2-enoyl-ACPNAD+ oxidoreductase (A-specific), EC 1.3.1.9
   12-methyl-trans-tetra-dec-2-enoyl-ACP + H+ + NADH → 12-methyl-tetra-decanoyl-ACP + NAD+  (cytosol)
   Genes: ECEC4422_RS15035

29. 12-methyl-tetra-decanoyl-ACPmalonyl-[acyl-carrier-protein] C-acyltransferase (decarboxylating), EC 2.3.1.41
   12-methyl-tetra-decanoyl-ACP + H+ + Malonyl-[acyl-carrier protein] → 14-methyl-3-oxo-hexa-decanoyl-ACP + acyl carrier protein + CO2  (cytosol)
   Genes: (ECEC4422_RS17635 or ECEC4422_RS16905) and ECEC4422_RS16925

30. 14-methyl-3-oxo-hexa-decanoyl-ACPNADP+ oxidoreductase, EC 1.1.1.100
   14-methyl-3-oxo-hexa-decanoyl-ACP + H+ + NADPH ⇌ 14-methyl-3-hydroxy-hexa-decanoyl-ACP + NADP+  (cytosol)
   Genes: ECEC4422_RS17655 or ECEC4422_RS16915

31. 14-methyl-3-hydroxy-hexa-decanoyl-ACP hydro-lyase, EC 4.2.1.59
   14-methyl-3-hydroxy-hexa-decanoyl-ACP → 14-methyl-trans-hexa-dec-2-enoyl-ACP + H2O  (cytosol)

32. 14-methyl-trans-hexa-dec-2-enoyl-ACPNAD+ oxidoreductase (A-specific), EC 1.3.1.9
   14-methyl-trans-hexa-dec-2-enoyl-ACP + H+ + NADH → 14-methyl-hexa-decanoyl-ACP + NAD+  (cytosol)
   Genes: ECEC4422_RS15035

33. 11-methyl-dodecanoyl-ACPmalonyl-[acyl-carrier-protein] C-acyltransferase (decarboxylating), EC 2.3.1.41
   11-methyl-dodecanoyl-ACP + H+ + Malonyl-[acyl-carrier protein] → 13-methyl-3-oxo-tetra-decanoyl-ACP + acyl carrier protein + CO2  (cytosol)
   Genes: (ECEC4422_RS16905 or ECEC4422_RS17635) and ECEC4422_RS16925

34. 13-methyl-3-oxo-tetra-decanoyl-ACPNADP+ oxidoreductase, EC 1.1.1.100
   13-methyl-3-oxo-tetra-decanoyl-ACP + H+ + NADPH ⇌ 13-methyl-3-hydroxy-tetra-decanoyl-ACP + NADP+  (cytosol)
   Genes: ECEC4422_RS17655 or ECEC4422_RS16915

35. 13-methyl-3-hydroxy-tetra-decanoyl-ACP hydro-lyase, EC 4.2.1.59
   13-methyl-3-hydroxy-tetra-decanoyl-ACP → 13-methyl-trans-tetra-dec-2-enoyl-ACP + H2O  (cytosol)

36. 13-methyl-trans-tetra-dec-2-enoyl-ACPNAD+ oxidoreductase (A-specific), EC 1.3.1.9
   13-methyl-trans-tetra-dec-2-enoyl-ACP + H+ + NADH → 13-methyl-tetra-decanoyl-ACP + NAD+  (cytosol)
   Genes: ECEC4422_RS15035

37. 13-methyl-tetra-decanoyl-ACPmalonyl-[acyl-carrier-protein] C-acyltransferase (decarboxylating), EC 2.3.1.41
   13-methyl-tetra-decanoyl-ACP + H+ + Malonyl-[acyl-carrier protein] → 15-methyl-3-oxo-hexa-decanoyl-ACP + acyl carrier protein + CO2  (cytosol)
   Genes: (ECEC4422_RS17635 or ECEC4422_RS16905) and ECEC4422_RS16925

38. 15-methyl-3-oxo-hexa-decanoyl-ACPNADP+ oxidoreductase, EC 1.1.1.100
   15-methyl-3-oxo-hexa-decanoyl-ACP + H+ + NADPH ⇌ 15-methyl-3-hydroxy-hexa-decanoyl-ACP + NADP+  (cytosol)
   Genes: ECEC4422_RS16915 or ECEC4422_RS17655

39. 15-methyl-3-hydroxy-hexa-decanoyl-ACP hydro-lyase, EC 4.2.1.59
   15-methyl-3-hydroxy-hexa-decanoyl-ACP → 15-methyl-trans-hexa-dec-2-enoyl-ACP + H2O  (cytosol)

40. 15-methyl-trans-hexa-dec-2-enoyl-ACPNAD+ oxidoreductase (A-specific), EC 1.3.1.9
   15-methyl-trans-hexa-dec-2-enoyl-ACP + H+ + NADH → 15-methyl-hexa-decanoyl-ACP + NAD+  (cytosol)
   Genes: ECEC4422_RS15035

41. 12-methyl-tridecanoyl-ACPmalonyl-[acyl-carrier-protein] C-acyltransferase (decarboxylating), EC 2.3.1.41
   12-methyl-tridecanoyl-ACP + H+ + Malonyl-[acyl-carrier protein] → 14-methyl-3-oxo-pentadecanoyl-ACP + acyl carrier protein + CO2  (cytosol)
   Genes: ECEC4422_RS16925 and (ECEC4422_RS17635 or ECEC4422_RS16905)

42. 14-methyl-3-oxo-pentadecanoyl-ACPNADP+ oxidoreductase, EC 1.1.1.100
   14-methyl-3-oxo-pentadecanoyl-ACP + H+ + NADPH ⇌ 14-methyl-3-hydroxy-pentadecanoyl-ACP + NADP+  (cytosol)
   Genes: ECEC4422_RS16915 or ECEC4422_RS17655

43. 2-methylpropionyl-ACPmalonyl-[acyl-carrier-protein] C-acyltransferase (decarboxylating), EC 2.3.1.41
   2-methylpropionyl-ACP,isobutyryl-ACP + H+ + Malonyl-[acyl-carrier protein] → 4-methyl-3-oxo-pentanoyl-ACP + acyl carrier protein + CO2  (cytosol)
   Genes: ECEC4422_RS16925 and (ECEC4422_RS17635 or ECEC4422_RS16905)

44. 4-methyl-3-oxo-pentanoyl-ACPNADP+ oxidoreductase, EC 1.1.1.100
   4-methyl-3-oxo-pentanoyl-ACP + H+ + NADPH ⇌ 4-methyl-3-hydroxy-pentanoyl-ACP + NADP+  (cytosol)
   Genes: ECEC4422_RS16915 or ECEC4422_RS17655

45. 3-methylbutanoyl-ACPmalonyl-[acyl-carrier-protein] C-acyltransferase (decarboxylating), EC 2.3.1.41
   3-methylbutanoyl-ACP,isovaleryl-ACP + H+ + Malonyl-[acyl-carrier protein] → 5-methyl-3-oxo-hexanoyl-ACP + acyl carrier protein + CO2  (cytosol)
   Genes: (ECEC4422_RS17635 or ECEC4422_RS16905) and ECEC4422_RS16925

46. 5-methyl-3-oxo-hexanoyl-ACPNADP+ oxidoreductase, EC 1.1.1.100
   5-methyl-3-oxo-hexanoyl-ACP + H+ + NADPH ⇌ 5-methyl-3-hydroxy-hexanoyl-ACP + NADP+  (cytosol)
   Genes: ECEC4422_RS16915 or ECEC4422_RS17655

47. 5-methyl-3-hydroxy-hexanoyl-ACP hydro-lyase, EC 4.2.1.59
   5-methyl-3-hydroxy-hexanoyl-ACP → 5-methyl-trans-hex-2-enoyl-ACP + H2O  (cytosol)

48. 5-methyl-trans-hex-2-enoyl-ACPNAD+ oxidoreductase (A-specific), EC 1.3.1.9
   5-methyl-trans-hex-2-enoyl-ACP + H+ + NADH → 5-methyl-hexanoyl-ACP + NAD+  (cytosol)
   Genes: ECEC4422_RS15035

49. 5-methyl-hexanoyl-ACPmalonyl-[acyl-carrier-protein] C-acyltransferase (decarboxylating), EC 2.3.1.41
   5-methyl-hexanoyl-ACP + H+ + Malonyl-[acyl-carrier protein] → 7-methyl-3-oxo-octanoyl-ACP + acyl carrier protein + CO2  (cytosol)
   Genes: (ECEC4422_RS16905 or ECEC4422_RS17635) and ECEC4422_RS16925

50. 7-methyl-3-oxo-octanoyl-ACPNADP+ oxidoreductase, EC 1.1.1.100
   7-methyl-3-oxo-octanoyl-ACP + H+ + NADPH ⇌ 7-methyl-3-hydroxy-octanoyl-ACP + NADP+  (cytosol)
   Genes: ECEC4422_RS17655 or ECEC4422_RS16915

51. 7-methyl-3-hydroxy-octanoyl-ACP hydro-lyase, EC 4.2.1.59
   7-methyl-3-hydroxy-octanoyl-ACP → 7-methyl-trans-oct-2-enoyl-ACP + H2O  (cytosol)

52. 7-methyl-trans-oct-2-enoyl-ACPNAD+ oxidoreductase (A-specific), EC 1.3.1.9
   7-methyl-trans-oct-2-enoyl-ACP + H+ + NADH → 7-methyl-octanoyl-ACP + NAD+  (cytosol)
   Genes: ECEC4422_RS15035

53. 7-methyl-octanoyl-ACPmalonyl-[acyl-carrier-protein] C-acyltransferase (decarboxylating), EC 2.3.1.41
   7-methyl-octanoyl-ACP + H+ + Malonyl-[acyl-carrier protein] → 9-methyl-3-oxo-decanoyl-ACP + acyl carrier protein + CO2  (cytosol)
   Genes: (ECEC4422_RS16905 or ECEC4422_RS17635) and ECEC4422_RS16925

54. 9-methyl-3-oxo-decanoyl-ACPNADP+ oxidoreductase, EC 1.1.1.100
   9-methyl-3-oxo-decanoyl-ACP + H+ + NADPH ⇌ 9-methyl-3-hydroxy-decanoyl-ACP + NADP+  (cytosol)
   Genes: ECEC4422_RS17655 or ECEC4422_RS16915

55. 9-methyl-3-hydroxy-decanoyl-ACP hydro-lyase, EC 4.2.1.59
   9-methyl-3-hydroxy-decanoyl-ACP → 9-methyl-trans-dec-2-enoyl-ACP + H2O  (cytosol)

56. 9-methyl-trans-dec-2-enoyl-ACPNAD+ oxidoreductase (A-specific), EC 1.3.1.9
   9-methyl-trans-dec-2-enoyl-ACP + H+ + NADH → 9-methyl-decanoyl-ACP + NAD+  (cytosol)
   Genes: ECEC4422_RS15035

57. 9-methyl-decanoyl-ACPmalonyl-[acyl-carrier-protein] C-acyltransferase (decarboxylating), EC 2.3.1.41
   9-methyl-decanoyl-ACP + H+ + Malonyl-[acyl-carrier protein] → 11-methyl-3-oxo-dodecanoyl-ACP + acyl carrier protein + CO2  (cytosol)
   Genes: (ECEC4422_RS16905 or ECEC4422_RS17635) and ECEC4422_RS16925

58. 11-methyl-3-oxo-dodecanoyl-ACPNADP+ oxidoreductase, EC 1.1.1.100
   11-methyl-3-oxo-dodecanoyl-ACP + H+ + NADPH ⇌ 11-methyl-3-hydroxy-dodecanoyl-ACP + NADP+  (cytosol)
   Genes: ECEC4422_RS16915 or ECEC4422_RS17655

59. 11-methyl-3-hydroxy-dodecanoyl-ACP hydro-lyase, EC 4.2.1.59
   11-methyl-3-hydroxy-dodecanoyl-ACP → 11-methyl-trans-dodec-2-enoyl-ACP + H2O  (cytosol)

60. 11-methyl-trans-dodec-2-enoyl-ACPNAD+ oxidoreductase (A-specific), EC 1.3.1.9
   11-methyl-trans-dodec-2-enoyl-ACP + H+ + NADH → 11-methyl-dodecanoyl-ACP + NAD+  (cytosol)
   Genes: ECEC4422_RS15035

61. 4-methyl-3-oxo-hexanoyl-ACPmalonyl-[acyl-carrier-protein] C-acyltransferase (decarboxylating), EC 2.3.1.41
   2-methylbutanoyl-ACP,2-methylbutyryl-ACP + H+ + Malonyl-[acyl-carrier protein] → 4-methyl-3-oxo-hexanoyl-ACP + acyl carrier protein + CO2  (cytosol)
   Genes: ECEC4422_RS16925 and (ECEC4422_RS16905 or ECEC4422_RS17635)

62. 4-methyl-3-oxo-hexanoyl-ACPNADP+ oxidoreductase, EC 1.1.1.100
   4-methyl-3-oxo-hexanoyl-ACP + H+ + NADPH ⇌ 4-methyl-3-hydroxy-hexanoyl-ACP + NADP+  (cytosol)
   Genes: ECEC4422_RS17655 or ECEC4422_RS16915

63. 4-methyl-3-hydroxy-hexanoyl-ACP hydro-lyase, EC 4.2.1.59
   4-methyl-3-hydroxy-hexanoyl-ACP → 4-methyl-trans-hex-2-enoyl-ACP + H2O  (cytosol)

64. 4-methyl-trans-hex-2-enoyl-ACPNAD+ oxidoreductase (A-specific), EC 1.3.1.9
   4-methyl-trans-hex-2-enoyl-ACP + H+ + NADH → 4-methyl-hexanoyl-ACP + NAD+  (cytosol)
   Genes: ECEC4422_RS15035

65. 4-methyl-hexanoyl-ACPmalonyl-[acyl-carrier-protein] C-acyltransferase (decarboxylating), EC 2.3.1.41
   4-methyl-hexanoyl-ACP + H+ + Malonyl-[acyl-carrier protein] → 6-methyl-3-oxo-octanoyl-ACP + acyl carrier protein + CO2  (cytosol)
   Genes: (ECEC4422_RS17635 or ECEC4422_RS16905) and ECEC4422_RS16925

66. 6-methyl-3-oxo-octanoyl-ACPNADP+ oxidoreductase, EC 1.1.1.100
   6-methyl-3-oxo-octanoyl-ACP + H+ + NADPH ⇌ 6-methyl-3-hydroxy-octanoyl-ACP + NADP+  (cytosol)
   Genes: ECEC4422_RS17655 or ECEC4422_RS16915

67. 6-methyl-3-hydroxy-octanoyl-ACP hydro-lyase, EC 4.2.1.59
   6-methyl-3-hydroxy-octanoyl-ACP → 6-methyl-trans-oct-2-enoyl-ACP + H2O  (cytosol)

68. 6-methyl-trans-oct-2-enoyl-ACPNAD+ oxidoreductase (A-specific), EC 1.3.1.9
   6-methyl-trans-oct-2-enoyl-ACP + H+ + NADH → 6-methyl-octanoyl-ACP + NAD+  (cytosol)
   Genes: ECEC4422_RS15035

69. 6-methyl-octanoyl-ACPmalonyl-[acyl-carrier-protein] C-acyltransferase (decarboxylating), EC 2.3.1.41
   6-methyl-octanoyl-ACP + H+ + Malonyl-[acyl-carrier protein] → 8-methyl-3-oxo-decanoyl-ACP + acyl carrier protein + CO2  (cytosol)
   Genes: ECEC4422_RS16925 and (ECEC4422_RS17635 or ECEC4422_RS16905)

70. 8-methyl-3-oxo-decanoyl-ACPNADP+ oxidoreductase, EC 1.1.1.100
   8-methyl-3-oxo-decanoyl-ACP + H+ + NADPH ⇌ 8-methyl-3-hydroxy-decanoyl-ACP + NADP+  (cytosol)
   Genes: ECEC4422_RS16915 or ECEC4422_RS17655

71. 8-methyl-3-hydroxy-decanoyl-ACP hydro-lyase, EC 4.2.1.59
   8-methyl-3-hydroxy-decanoyl-ACP → 8-methyl-trans-dec-2-enoyl-ACP + H2O  (cytosol)

72. 8-methyl-trans-dec-2-enoyl-ACPNAD+ oxidoreductase (A-specific), EC 1.3.1.9
   8-methyl-trans-dec-2-enoyl-ACP + H+ + NADH → 8-methyl-decanoyl-ACP + NAD+  (cytosol)
   Genes: ECEC4422_RS15035

73. 8-methyl-decanoyl-ACPmalonyl-[acyl-carrier-protein] C-acyltransferase (decarboxylating), EC 2.3.1.41
   8-methyl-decanoyl-ACP + H+ + Malonyl-[acyl-carrier protein] → 10-methyl-3-oxo-dodecanoyl-ACP + acyl carrier protein + CO2  (cytosol)
   Genes: ECEC4422_RS16925 and (ECEC4422_RS17635 or ECEC4422_RS16905)

74. 10-methyl-3-oxo-dodecanoyl-ACPNADP+ oxidoreductase, EC 1.1.1.100
   10-methyl-3-oxo-dodecanoyl-ACP + H+ + NADPH ⇌ 10-methyl-3-hydroxy-dodecanoyl-ACP + NADP+  (cytosol)
   Genes: ECEC4422_RS17655 or ECEC4422_RS16915

75. 10-methyl-3-hydroxy-dodecanoyl-ACP hydro-lyase, EC 4.2.1.59
   10-methyl-3-hydroxy-dodecanoyl-ACP → 10-methyl-trans-dodec-2-enoyl-ACP + H2O  (cytosol)

76. 10-methyl-trans-dodec-2-enoyl-ACPNAD+ oxidoreductase (A-specific), EC 1.3.1.9
   10-methyl-trans-dodec-2-enoyl-ACP + H+ + NADH → 10-methyl-dodecanoyl-ACP + NAD+  (cytosol)
   Genes: ECEC4422_RS15035

77. 4-methyl-pentanoyl-ACPmalonyl-[acyl-carrier-protein] C-acyltransferase (decarboxylating), EC 2.3.1.41
   4-methyl-pentanoyl-ACP + H+ + Malonyl-[acyl-carrier protein] → 6-methyl-3-oxo-heptanoyl-ACP + acyl carrier protein + CO2  (cytosol)
   Genes: ECEC4422_RS16925 and (ECEC4422_RS17635 or ECEC4422_RS16905)

78. 6-methyl-3-oxo-heptanoyl-ACPNADP+ oxidoreductase, EC 1.1.1.100
   6-methyl-3-oxo-heptanoyl-ACP + H+ + NADPH ⇌ 6-methyl-3-hydroxy-heptanoyl-ACP + NADP+  (cytosol)
   Genes: ECEC4422_RS17655 or ECEC4422_RS16915

79. 3-oxoacyl-[acyl-carrier-protein] synthase (n-C6:0), EC 2.3.1.41
   Butyryl-ACP (n-C4:0ACP) + H+ + Malonyl-[acyl-carrier protein] → 3-Oxohexanoyl-[acyl-carrier protein] + acyl carrier protein + CO2  (cytosol)
   Genes: (ECEC4422_RS16925 and (ECEC4422_RS16905 or ECEC4422_RS17635)) or ECEC4422_RS09545

80. 3-oxoacyl-[acyl-carrier-protein] reductase (n-C6:0), EC 1.1.1.100
   3-Oxohexanoyl-[acyl-carrier protein] + H+ + NADPH ⇌ (R)-3-Hydroxyhexanoyl-[acyl-carrier protein] + NADP+  (cytosol)
   Genes: ECEC4422_RS16915 or ECEC4422_RS17655

81. 3-hydroxyacyl-[acyl-carrier-protein] dehydratase (n-C6:0), EC 4.2.1.59
   (R)-3-Hydroxyhexanoyl-[acyl-carrier protein] → H2O + trans-Hex-2-enoyl-[acyl-carrier protein]  (cytosol)

82. enoyl-[acyl-carrier-protein] reductase (NADH) (n-C6:0), EC 1.3.1.9
   H+ + NADH + trans-Hex-2-enoyl-[acyl-carrier protein] → Hexanoyl-ACP (n-C6:0ACP) + NAD+  (cytosol)
   Genes: ECEC4422_RS15035

83. 3-oxoacyl-[acyl-carrier-protein] synthase (n-C8:0), EC 2.3.1.41
   H+ + Hexanoyl-ACP (n-C6:0ACP) + Malonyl-[acyl-carrier protein] → 3-Oxooctanoyl-[acyl-carrier protein] + acyl carrier protein + CO2  (cytosol)
   Genes: (ECEC4422_RS16925 and (ECEC4422_RS16905 or ECEC4422_RS17635)) or ECEC4422_RS09545

84. 3-oxoacyl-[acyl-carrier-protein] reductase (n-C8:0), EC 1.1.1.100
   3-Oxooctanoyl-[acyl-carrier protein] + H+ + NADPH ⇌ (R)-3-Hydroxyoctanoyl-[acyl-carrier protein] + NADP+  (cytosol)
   Genes: ECEC4422_RS17655 or ECEC4422_RS16915

85. 3-hydroxyacyl-[acyl-carrier-protein] dehydratase (n-C8:0), EC 4.2.1.59
   (R)-3-Hydroxyoctanoyl-[acyl-carrier protein] → H2O + trans-Oct-2-enoyl-[acyl-carrier protein]  (cytosol)

86. enoyl-[acyl-carrier-protein] reductase (NADH) (n-C8:0), EC 1.3.1.9
   H+ + NADH + trans-Oct-2-enoyl-[acyl-carrier protein] → NAD+ + Octanoyl-ACP (n-C8:0ACP)  (cytosol)
   Genes: ECEC4422_RS15035

87. 6-methyl-heptanoyl-ACPmalonyl-[acyl-carrier-protein] C-acyltransferase (decarboxylating), EC 2.3.1.41
   6-methyl-heptanoyl-ACP + H+ + Malonyl-[acyl-carrier protein] → 8-methyl-3-oxo-nonanoyl-ACP + acyl carrier protein + CO2  (cytosol)
   Genes: ECEC4422_RS16925 and (ECEC4422_RS16905 or ECEC4422_RS17635)

88. 8-methyl-3-oxo-nonanoyl-ACPNADP+ oxidoreductase, EC 1.1.1.100
   8-methyl-3-oxo-nonanoyl-ACP + H+ + NADPH ⇌ 8-methyl-3-hydroxy-nonanoyl-ACP + NADP+  (cytosol)
   Genes: ECEC4422_RS17655 or ECEC4422_RS16915

89. 8-methyl-nonanoyl-ACPmalonyl-[acyl-carrier-protein] C-acyltransferase (decarboxylating), EC 2.3.1.41
   8-methyl-nonanoyl-ACP + H+ + Malonyl-[acyl-carrier protein] → 10-methyl-3-oxo-undecanoyl-ACP + acyl carrier protein + CO2  (cytosol)
   Genes: ECEC4422_RS16925 and (ECEC4422_RS17635 or ECEC4422_RS16905)

90. 10-methyl-3-oxo-undecanoyl-ACPNADP+ oxidoreductase, EC 1.1.1.100
   10-methyl-3-oxo-undecanoyl-ACP + H+ + NADPH ⇌ 10-methyl-3-hydroxy-undecanoyl-ACP + NADP+  (cytosol)
   Genes: ECEC4422_RS16915 or ECEC4422_RS17655

91. beta-ketoacyl-ACP synthase, EC 2.3.1.41
   Acetyl-ACP + H+ + Malonyl-[acyl-carrier protein] → acyl carrier protein + Acetoacetyl-ACP + CO2  (cytosol)
   Genes: ((ECEC4422_RS16905 or ECEC4422_RS17635) and ECEC4422_RS16925) or ECEC4422_RS09545

92. 3-oxoacyl-[acyl-carrier-protein] reductase (n-C4:0), EC 1.1.1.100
   Acetoacetyl-ACP + H+ + NADPH ⇌ (3R)-3-Hydroxyacyl-[acyl-carrier protein] + NADP+  (cytosol)
   Genes: ECEC4422_RS17655 or ECEC4422_RS16915

93. 3-hydroxyacyl-[acyl-carrier-protein] dehydratase (n-C4:0), EC 4.2.1.59
   (3R)-3-Hydroxyacyl-[acyl-carrier protein] → But-2-enoyl-[acyl-carrier protein] + H2O  (cytosol)

94. enoyl-[acyl-carrier-protein] reductase (NADH) (n-C4:0), EC 1.3.1.9
   But-2-enoyl-[acyl-carrier protein] + H+ + NADH → Butyryl-ACP (n-C4:0ACP) + NAD+  (cytosol)
   Genes: ECEC4422_RS15035

95. 12-methyl-trans-tridec-2-enoyl-ACPNAD+ oxidoreductase (A-specific), EC 1.3.1.9
   12-methyl-trans-tridec-2-enoyl-ACP + H+ + NADH → 12-methyl-tridecanoyl-ACP + NAD+  (cytosol)
   Genes: ECEC4422_RS15035

96. 14-methyl-trans-pentadec-2-enoyl-ACPNAD+ oxidoreductase (A-specific), EC 1.3.1.9
   14-methyl-trans-pentadec-2-enoyl-ACP + H+ + NADH → 14-methyl-pentadecanoyl-ACP + NAD+  (cytosol)
   Genes: ECEC4422_RS15035

97. 4-methyl-trans-pent-2-enoyl-ACPNAD+ oxidoreductase (A-specific), EC 1.3.1.9
   4-methyl-trans-pent-2-enoyl-ACP + H+ + NADH → 4-methyl-pentanoyl-ACP + NAD+  (cytosol)
   Genes: ECEC4422_RS15035

98. 6-methyl-trans-hept-2-enoyl-ACPNAD+ oxidoreductase (A-specific), EC 1.3.1.9
   6-methyl-trans-hept-2-enoyl-ACP + H+ + NADH → 6-methyl-heptanoyl-ACP + NAD+  (cytosol)
   Genes: ECEC4422_RS15035

99. 8-methyl-trans-non-2-enoyl-ACPNAD+ oxidoreductase (A-specific), EC 1.3.1.9
   8-methyl-trans-non-2-enoyl-ACP + H+ + NADH → 8-methyl-nonanoyl-ACP + NAD+  (cytosol)
   Genes: ECEC4422_RS15035

100. 3-hydroxyacyl-CoA dehydratase (3-hydroxyisobutyryl-CoA), EC 4.2.1.17
   2-Methylprop-2-enoyl-CoA + H2O → (S)-3-Hydroxyisobutyryl-CoA  (cytosol)
   Genes: ECEC4422_RS02125 or ECEC4422_RS09470

101. 2-Methylprop-2-enoyl-CoA (2-Methylbut-2-enoyl-CoA), EC 4.2.1.17
   2-methylcrotonoyl-CoA(4-) + H2O ⇌ (2S,3S)-3-hydroxy-2-methylbutanoyl-CoA(4-)  (cytosol)
   Genes: ECEC4422_RS09470 or ECEC4422_RS02125

102. 3-hydroxyacyl-CoA dehydrogenase (2-Methylacetoacetyl-CoA), EC 1.1.1.35
   (2S,3S)-3-hydroxy-2-methylbutanoyl-CoA(4-) + NAD+ ⇌ 2-methylacetoacetyl-CoA(4-) + H+ + NADH  (cytosol)
   Genes: (unknown gene and (ECEC4422_RS09470 or ECEC4422_RS02125)) or (ECEC4422_RS02125 or ECEC4422_RS09470)

103. Fatty-Acid- Coenzyme A Ligase (Tetradecanoate), EC 6.2.1.3
   ATP + CoA + tetradecanoate (n-C14:0) → AMP + Diphosphate + Tetradecanoyl-CoA (n-C14:0CoA)  (cytosol)
   Genes: WP_000954308.1 or ECEC4422_RS12585

104. C160 Fatty Acid Activation, EC 6.2.1.3
   ATP + CoA + Hexadecanoate (n-C16:0) → AMP + Palmitoyl-CoA (n-C16:0CoA) + Diphosphate  (cytosol)
   Genes: WP_000954308.1 or ECEC4422_RS12585

105. Fatty-Acid- Coenzyme A Ligase (Hexadecenoate)
   ATP + CoA + Hexadecenoate (n-C16:1) ⇌ AMP + Hexadecenoyl-CoA (n-C16:1CoA) + Diphosphate  (cytosol)
   Genes: ECEC4422_RS12585 or WP_000954308.1

106. C180 Fatty Acid Activation, EC 6.2.1.3
   ATP + CoA + octadecanoate (n-C18:0) → AMP + Diphosphate + Stearoyl-CoA (n-C18:0CoA)  (cytosol)
   Genes: ECEC4422_RS12585 or WP_000954308.1

107. C181 Fatty Acid Activation, EC 6.2.1.3
   ATP + CoA + octadecenoate (n-C18:1) → AMP + Octadecenoyl-CoA (n-C18:1CoA) + Diphosphate  (cytosol)
   Genes: WP_000954308.1 or ECEC4422_RS12585

108. fatty-acid--CoA ligase (ANTEISO15), EC 6.2.1.3
   ATP + CoA + Fatty acid (Anteiso-C15:0) ⇌ fa4coa,Anteiso-C15:0 CoA Anteisopentadecanoyl-CoA + AMP + Diphosphate  (cytosol)
   Genes: WP_000954308.1 or ECEC4422_RS12585

109. fatty-acid--CoA ligase (ANTEISO17), EC 6.2.1.3
   ATP + CoA + Fatty acid (Anteiso-C17:0) ⇌ fa12coa,Anteiso-C17:0 CoA Anteisoheptadecanoyl-CoA + AMP + Diphosphate  (cytosol)
   Genes: WP_000954308.1 or ECEC4422_RS12585

110. fatty-acid--CoA ligase (ISO14), EC 6.2.1.3
   ATP + CoA + Fatty acid (Iso-C14:0) ⇌ AMP + fa1coa,Iso-C14:0 CoA Isotetradecanoyl-CoA + Diphosphate  (cytosol)
   Genes: WP_000954308.1 or ECEC4422_RS12585

111. fatty-acid--CoA ligase (ISO15), EC 6.2.1.3
   ATP + CoA + Fatty acid (Iso-C15:0) ⇌ AMP + fa3coa,Iso-C15:0 CoA Isopentadecanoyl-CoA + Diphosphate  (cytosol)
   Genes: WP_000954308.1 or ECEC4422_RS12585

112. fatty-acid--CoA ligase (ISO16), EC 6.2.1.3
   ATP + CoA + Fatty acid (iso-C16:0) ⇌ AMP + fa6coa,Iso-C16:0 CoA Isohexadecanoyl-CoA + Diphosphate  (cytosol)
   Genes: ECEC4422_RS12585 or WP_000954308.1

113. fatty-acid--CoA ligase (ISO17), EC 6.2.1.3
   ATP + CoA + Fatty acid (Iso-C17:0) ⇌ AMP + fa11coa, Iso-C17:0 CoA Isoheptadecanoyl-CoA + Diphosphate  (cytosol)
   Genes: WP_000954308.1 or ECEC4422_RS12585

114. 3-hydroxyacyl-CoA dehydrogenase (acetoacetyl-CoA), EC 1.1.1.35
   Acetoacetyl-CoA + H+ + NADH ⇌ (S)-3-hydroxybutanoyl-CoA(4-) + NAD+  (cytosol)
   Genes: (unknown gene and (ECEC4422_RS09470 or ECEC4422_RS02125)) or (ECEC4422_RS02125 or ECEC4422_RS09470)

115. 3-hydroxyacyl-CoA dehydratase (3-hydroxybutanoyl-CoA), EC 4.2.1.17
   (S)-3-hydroxybutanoyl-CoA(4-) ⇌ crotonoyl-CoA(4-) + H2O  (cytosol)
   Genes: ECEC4422_RS02125 or ECEC4422_RS09470

116. 3-hydroxyacyl-CoA dehydrogenase (3-oxohexanoyl-CoA), EC 1.1.1.35
   3-Oxohexanoyl-CoA + H+ + NADH ⇌ (S)-3-Hydroxyhexanoyl-CoA + NAD+  (cytosol)
   Genes: (unknown gene and (ECEC4422_RS09470 or ECEC4422_RS02125)) or (ECEC4422_RS09470 or ECEC4422_RS02125)

117. 3-hydroxyacyl-CoA dehydrogenase (3-oxooctanoyl-CoA), EC 1.1.1.35
   3-Oxooctanoyl-CoA + H+ + NADH ⇌ (S)-3-Hydroxyoctanoyl-CoA + NAD+  (cytosol)
   Genes: ((ECEC4422_RS09470 or ECEC4422_RS02125) and unknown gene) or (ECEC4422_RS09470 or ECEC4422_RS02125)

118. 3-hydroxyacyl-CoA dehydratase (3-hydroxyoctanoyl-CoA), EC 4.2.1.17
   (S)-3-Hydroxyoctanoyl-CoA ⇌ H2O + trans-Oct-2-enoyl-CoA  (cytosol)
   Genes: ECEC4422_RS09470 or ECEC4422_RS02125

119. 3-hydroxyacyl-CoA dehydrogenase (3-oxodecanoyl-CoA), EC 1.1.1.35
   3-Oxodecanoyl-CoA + H+ + NADH ⇌ (S)-3-Hydroxydecanoyl-CoA + NAD+  (cytosol)
   Genes: ((ECEC4422_RS09470 or ECEC4422_RS02125) and unknown gene) or (ECEC4422_RS09470 or ECEC4422_RS02125)

120. 3-hydroxyacyl-CoA dehydratase (3-hydroxydecanoyl-CoA), EC 4.2.1.17
   (S)-3-Hydroxydecanoyl-CoA ⇌ trans-Dec-2-enoyl-CoA + H2O  (cytosol)
   Genes: ECEC4422_RS09470 or ECEC4422_RS02125

121. 3-hydroxyacyl-CoA dehydrogenase (3-oxododecanoyl-CoA), EC 1.1.1.35
   3-Oxododecanoyl-CoA + H+ + NADH ⇌ (S)-3-Hydroxydodecanoyl-CoA + NAD+  (cytosol)
   Genes: (unknown gene and (ECEC4422_RS02125 or ECEC4422_RS09470)) or (ECEC4422_RS02125 or ECEC4422_RS09470)

122. 3-hydroxyacyl-CoA dehydratase (3-hydroxydodecanoyl-CoA), EC 4.2.1.17
   (S)-3-Hydroxydodecanoyl-CoA ⇌ trans-Dodec-2-enoyl-CoA + H2O  (cytosol)
   Genes: ECEC4422_RS09470 or ECEC4422_RS02125

123. 3-hydroxyacyl-CoA dehydrogenase (3-oxotetradecanoyl-CoA), EC 1.1.1.35
   3-Oxotetradecanoyl-CoA + H+ + NADH ⇌ (S)-3-Hydroxytetradecanoyl-CoA + NAD+  (cytosol)
   Genes: (unknown gene and (ECEC4422_RS02125 or ECEC4422_RS09470)) or (ECEC4422_RS02125 or ECEC4422_RS09470)

124. 3-hydroxyacyl-CoA dehydratase (3-hydroxytetradecanoyl-CoA), EC 4.2.1.17
   (S)-3-Hydroxytetradecanoyl-CoA ⇌ H2O + trans-Tetradec-2-enoyl-CoA  (cytosol)
   Genes: ECEC4422_RS02125 or ECEC4422_RS09470

125. 3-hydroxyacyl-CoA dehydrogenase (3-oxohexadecanoyl-CoA), EC 1.1.1.35
   3-oxopalmitoyl-CoA(4-) + H+ + NADH ⇌ (S)-3-Hydroxyhexadecanoyl-CoA + NAD+  (cytosol)
   Genes: ((ECEC4422_RS09470 or ECEC4422_RS02125) and unknown gene) or (ECEC4422_RS09470 or ECEC4422_RS02125)

126. 3-hydroxyacyl-CoA dehydratase (3-hydroxyhexadecanoyl-CoA), EC 4.2.1.17
   (S)-3-Hydroxyhexadecanoyl-CoA ⇌ H2O + trans-Hexadec-2-enoyl-CoA  (cytosol)
   Genes: ECEC4422_RS02125 or ECEC4422_RS09470

127. 3-hydroxyadipyl-CoA dehydrogenase (NADH), EC 1.1.1.35
   (3S)-3-Hydroxyadipyl-CoA + NAD+ → H+ + NADH + 3-Oxoadipyl-CoA  (cytosol)
   Genes: (unknown gene and (ECEC4422_RS02125 or ECEC4422_RS09470)) or (ECEC4422_RS09470 or ECEC4422_RS02125)

128. Palmitoyl Coenzyme A Hydrolase
   docosanoylcoa + H2O ⇌ CoA + Behenic acid + H+  (cytosol)
   Genes: ECEC4422_RS10500 or ECEC4422_RS21550

129. Palmitoyl Coenzyme A Hydrolase, EC 3.1.2.2
   H2O + tetracosanoyl-CoA (n-C24:0CoA) ⇌ CoA + H+ + lignocerate  (cytosol)
   Genes: ECEC4422_RS21550 or ECEC4422_RS10500

130. RE3237
   H2O + nervonyl coenzyme A ⇌ CoA + H+ + nervonate  (cytosol)
   Genes: ECEC4422_RS10500 or ECEC4422_RS21550

131. RE3238
   11-cis-eicosenoyl-CoA + H2O ⇌ Eicosenoic acid + CoA + H+  (cytosol)
   Genes: ECEC4422_RS10500 or ECEC4422_RS21550

132. RE3239
   cis-13-docosenoyl-CoA + H2O ⇌ CoA + docosenoic acid (C22:1) + H+  (cytosol)
   Genes: ECEC4422_RS21550 or ECEC4422_RS10500

Subsystem: Fatty acid synthesis